One subsystem of AGORA2 Escherichia coli KTE156, a genome-scale metabolic model of Escherichia coli KTE156, version 2.01: 17 reactions and 29 genes.

1. N-Acetylneuraminate lyase, EC 4.1.3.3
   N-acetylneuraminate -> N-acetyl-D-mannosamine + Pyruvate  (cytosol)
   Genes: (A31A_RS03735 or WP_000224714.1) or (WP_000224714.1 or A31A_RS03735)
   Rhea 23299; KEGG R01811; MetaNetX MNXR95296

2. N-Acetyl-D-Mannosamine Kinase, EC 2.7.1.60
   N-acetyl-D-mannosamine + ATP -> N-acetyl-D-mannosamine 6-phosphate(2-) + ADP + H+  (cytosol)
   Genes: A31A_RS03750 or WP_000209011.1
   Rhea 25256; KEGG R02705; MetaNetX MNXR95805

3. N-acetylmannosamine 6-phosphate epimerase, EC 5.1.3.9
   N-acetyl-D-mannosamine 6-phosphate(2-) <-> N-acetyl-D-glucosamine 6-phosphate(2-)  (cytosol)
   Genes: A31A_RS03745
   MetaNetX MNXR81674

4. Phosphoacetylglucosamine Mutase, EC 5.4.2.3
   N-acetyl-D-glucosamine 6-phosphate(2-) <-> N-Acetyl-D-glucosamine 1-phosphate  (cytosol)
   Genes: WP_000816480.1 or WP_000090611.1 or A31A_RS19235
   MetaNetX MNXR95250

5. UDP-N-Acetylglucosamine Diphosphorylase, EC 2.7.7.23
   N-Acetyl-D-glucosamine 1-phosphate + H+ + UTP -> Diphosphate + UDP-N-acetyl-alpha-D-glucosamine(2-)  (cytosol)
   Genes: 1182730.3.4562_5_4.peg
   MetaNetX MNXR105033

6. UDP-N-acetylglucosamine 2-epimerase, EC 5.1.3.14
   UDP-N-acetyl-alpha-D-glucosamine(2-) <-> UDP-N-acetyl-D-mannosamine  (cytosol)
   Genes: WP_001340422.1 or A31A_RS00905
   MetaNetX MNXR55976

7. UDP-N-acetyl-D-mannosamine oxidoreductase, EC 1.1.1.336
   H2O + 2 NAD+ + UDP-N-acetyl-D-mannosamine -> 3 H+ + 2 NADH + UDP-N-acetyl-D-mannosaminouronate  (cytosol)
   Genes: A31A_RS00900 or WP_000006621.1
   MetaNetX MNXR55975

8. UDP-N-acetyl-D-glucosamine 2-epimerase (Hydrolysis), EC 3.2.1.183, 5.1.3.14, 5.1.3.7
   H2O + UDP-N-acetyl-alpha-D-glucosamine(2-) <-> N-acetyl-D-mannosamine + H+ + UDP  (cytosol)
   Genes: WP_001340422.1 or A31A_RS00905
   KEGG R00414; MetaNetX MNXR105025

9. UDP-N-Acetylglucosamine 4-Epimerase, EC 5.1.3.7
   UDP-N-acetyl-alpha-D-glucosamine(2-) <-> UDP-N-acetyl-D-galactosamine(2-)  (cytosol)
   Genes: A31A_RS15840 or (WP_001265438.1 or A31A_RS15840)
   MetaNetX MNXR55978

10. UDP-N-acetylglucosamine acyltransferase, EC 2.3.1.129
   (R)-3-Hydroxytetradecanoyl-[acyl-carrier protein] + UDP-N-acetyl-alpha-D-glucosamine(2-) <-> acyl carrier protein + UDP-3-O-(3-hydroxytetradecanoyl)-N-acetylglucosamine  (cytosol)
   Genes: A31A_RS18280 or WP_000565966.1
   MetaNetX MNXR38095

11. UDP-N-acetylglucosamine 1-carboxyvinyltransferase (EC 2.5.1.7)
   Phosphoenolpyruvate + UDP-N-acetyl-alpha-D-glucosamine(2-) <-> phosphate + UDP-N-acetyl-3-O-(1-carboxyvinyl)-D-glucosamine  (cytosol)
   Genes: WP_000357259.1 or A31A_RS03910
   MetaNetX MNXR55980

12. N-Acetylglucosamine-6-Phosphate Deacetylase, EC 3.5.1.25
   N-acetyl-D-glucosamine 6-phosphate(2-) + H2O -> Acetate + D-Glucosamine 6-phosphate  (cytosol)
   Genes: WP_000271153.1 or A31A_RS16215 or WP_001326623.1
   Rhea 22939; KEGG R02059; MetaNetX MNXR95528

13. Glucosamine-6-Phosphate Deaminase, EC 3.5.99.6
   D-Glucosamine 6-phosphate + H2O -> D-Fructose 6-phosphate + Ammonium  (cytosol)
   Genes: A31A_RS16210 or WP_000766900.1 or WP_001237071.1
   Rhea 12175; KEGG R00765; MetaNetX MNXR99905

14. Glutamine-Fructose-6-Phosphate Transaminase, EC 2.6.1.16
   D-Fructose 6-phosphate + L-glutamine -> D-Glucosamine 6-phosphate + L-glutamate  (cytosol)
   Genes: 1182730.3.4561.peg
   MetaNetX MNXR100107

15. Hexosaminidase, EC 3.2.1.52
   N,N-diacetylchitobiose + H2O <-> 2 N-acetyl-D-glucosamine  (cytosol)
   Genes: WP_000529320.1
   MetaNetX MNXR5635

16. UDPglucosamine 4-epimerase
   UDP-glucosamine <-> UDP-galactosamine  (cytosol)
   Genes: A31A_RS15840 or WP_001265438.1

17. Hexokinase (D-Glucosamine:ATP), EC 2.7.1.1, 2.7.1.8
   ATP + D-Glucosamine -> ADP + D-Glucosamine 6-phosphate + H+  (cytosol)
   Genes: A31A_RS08890 or WP_001208118.1
   Rhea 10951; KEGG R01961; MetaNetX MNXR100613

Subsystem: Aminosugar metabolism